Organism: Homo sapiens
Category: Metabolite Pathway / Metabolic

Steps
1. NADH + Dihydroxyacetone phosphate + Hydrogen Ion => NAD + Glycerol 3-phosphate; enzyme: Glycerol-3-phosphate dehydrogenase [NAD(+)], cytoplasmic (GPD1)
2. Eicosanoyl-CoA + Glycerol 3-phosphate => Coenzyme A + LPA(20:0/0:0); enzyme: Glycerol-3-phosphate acyltransferase 1, mitochondrial (GPAM)
3. LPA(20:0/0:0) + Isotetradecanoyl-CoA => Coenzyme A + PA(20:0/i-14:0); enzyme: 1-acyl-sn-glycerol-3-phosphate acyltransferase alpha (AGPAT1)
4. Water + PA(20:0/i-14:0) => DG(20:0/i-14:0/0:0) + Phosphate; enzyme: Phosphatidate phosphatase LPIN1 (LPIN1)
5. DG(20:0/i-14:0/0:0) + Heptadecanoyl-CoA => Coenzyme A + TG(20:0/i-14:0/17:0); enzyme: Diacylglycerol O-acyltransferase 1 (DGAT1)

Linked pathways
Glycolysis via Dihydroxyacetone phosphate

Proteins
Glycerol-3-phosphate acyltransferase 1, mitochondrial (GPAM, Q9HCL2); Glycerol-3-phosphate dehydrogenase [NAD(+)], cytoplasmic (GPD1, P21695); 1-acyl-sn-glycerol-3-phosphate acyltransferase alpha (AGPAT1, Q99943); Diacylglycerol O-acyltransferase 1 (DGAT1, O75907); Phosphatidate phosphatase LPIN1 (LPIN1, Q14693)

Metabolites
Coenzyme A; DG(20:0/i-14:0/0:0); Dihydroxyacetone phosphate; Eicosanoyl-CoA; Glycerol 3-phosphate; Heptadecanoyl-CoA; Hydrogen Ion; Isotetradecanoyl-CoA; LPA(20:0/0:0); NAD; NADH; PA(20:0/i-14:0); Phosphate; TG(20:0/i-14:0/17:0); Water

Summary
A triglyceride (TG, triacylglycerol, TAG, or triacylglyceride) is an ester derived from glycerol and three fatty acids. Triglycerides are the main constituents of body fat in humans and other animals, as well as vegetable fat. They are also present in the blood to enable the bidirectional transference of adipose fat and blood glucose from the liver, and are a major component of human skin oils. (Wikipedia) De novo biosynthesis of triglycerides is also known as the phosphatidic acid pathway, and it is mainly associated with the liver and adipose tissue. All membrane-localized enzymes are coloured dark green in the image. First, dihydroxyacetone phosphate (or glycerone phosphate) from glycolysis is used by the cytosolic enzyme glycerol-3-phosphate dehydrogenase [NAD(+)] to synthesize sn-glycerol 3-phosphate. Second, the mitochondrial outer membrane enzyme glycerol-3-phosphate acyltransferase esterifies an acyl-group to the sn-1 position of sn-glycerol 3-phosphate to form 1-acyl-sn-glycerol 3-phosphate (lysophosphatidic acid or LPA). The next three steps are localized to the endoplasmic reticulum membrane. The enzyme 1-acyl-sn-glycerol-3-phosphate acyltransferase converts LPA into phosphatidic acid (1,2-diacyl-sn-glycerol 3-phosphate) by esterifying an acyl-group to the sn-2 position of the glycerol backbone. Next, magnesium-dependent phosphatidate phosphatase catalyzes the conversion of phosphatidic acid into diacylglycerol. Last, the enzyme diacylglycerol O-acyltransferase synthesizes triacylglycerol from diacylglycerol and a fatty acyl-CoA.

References
PMID 18238778, PMID 21873652, PMID 16214399, PMID 8944226, PMID 24549054, PMID 7772607, PMID 14702039, PMID 17974005

Pathway: De Novo Triacylglycerol Biosynthesis TG(20:0/i-14:0/17:0) (SMP0034134, PW035036)